# Microbial metabolism in diverse environments - Polymorphospora rubra (part 1 of 2)
KEGG pathway pry01120
Organism: Polymorphospora rubra (Prokaryotes > Bacteria > Actinomycetota > Polymorphospora)
Genes are placed on KEGG's reference pathway by orthology. The organism may not use every step.
Class: Pathway map

Pentose phosphate pathway (Pentose phosphate cycle) (module M00004, complete in this genome)
(1) beta-D-Glucose 6-phosphate <=> D-Glucono-1,5-lactone 6-phosphate. beta-D-Glucose 6-phosphate + NADP+ <=> D-Glucono-1,5-lactone 6-phosphate + NADPH + H+ (R02736, EC 1.1.1.363, 1.1.1.49). Catalysed by glucose-6-phosphate 1-dehydrogenase: zwf (Prubr_02360). Alternatively: beta-D-Glucose 6-phosphate + NAD+ <=> D-Glucono-1,5-lactone 6-phosphate + NADH + H+ (R10907, EC 1.1.1.363). Catalysed by glucose-6-phosphate 1-dehydrogenase: zwf.
(2) D-Glucono-1,5-lactone 6-phosphate <=> 6-Phospho-D-gluconate. D-Glucono-1,5-lactone 6-phosphate + H2O <=> 6-Phospho-D-gluconate (R02035, EC 3.1.1.31). Catalysed by 6-phosphogluconolactonase: pgl (Prubr_02380); 6-phosphogluconolactonase: Prubr_10420.
(3) 6-Phospho-D-gluconate <=> D-Ribulose 5-phosphate. 6-Phospho-D-gluconate + NADP+ <=> D-Ribulose 5-phosphate + CO2 + NADPH + H+ (R01528, EC 1.1.1.44). Catalysed by 6-phosphogluconate dehydrogenase: gnD (Prubr_24900). Alternatively: 6-Phospho-D-gluconate + NAD+ <=> D-Ribulose 5-phosphate + CO2 + NADH + H+ (R10221, EC 1.1.1.343). Catalysed by 6-phosphogluconate dehydrogenase: gnD.
(4) D-Ribulose 5-phosphate <=> D-Xylulose 5-phosphate (R01529, EC 5.1.3.1). Catalysed by ribulose-phosphate 3-epimerase: rpe (Prubr_49240).
(5) From the product of step 3: D-Ribulose 5-phosphate <=> D-Ribose 5-phosphate. D-Ribose 5-phosphate <=> D-Ribulose 5-phosphate (R01056, EC 5.3.1.6). Catalysed by ribose 5-phosphate isomerase B: Prubr_08850.
(6) D-Ribose 5-phosphate + D-Xylulose 5-phosphate <=> Sedoheptulose 7-phosphate + D-Glyceraldehyde 3-phosphate. Sedoheptulose 7-phosphate + D-Glyceraldehyde 3-phosphate <=> D-Ribose 5-phosphate + D-Xylulose 5-phosphate (R01641, EC 2.2.1.1). Catalysed by transketolase: tktA (Prubr_02330), Prubr_26340, Prubr_68000.
(7) Sedoheptulose 7-phosphate + D-Glyceraldehyde 3-phosphate <=> D-Erythrose 4-phosphate + D-Fructose 6-phosphate (R08575, EC 2.2.1.2). Catalysed by transaldolase: talA (Prubr_02340).
(8) D-Erythrose 4-phosphate + D-Xylulose 5-phosphate <=> D-Fructose 6-phosphate + D-Glyceraldehyde 3-phosphate. D-Fructose 6-phosphate + D-Glyceraldehyde 3-phosphate <=> D-Erythrose 4-phosphate + D-Xylulose 5-phosphate (R01067, EC 2.2.1.1). Catalysed by transketolase: tktA, Prubr_26340, Prubr_68000.
(9) D-Fructose 6-phosphate <=> alpha-D-Glucose 6-phosphate. alpha-D-Glucose 6-phosphate <=> D-Fructose 6-phosphate (R13199, EC 5.3.1.9). Catalysed by glucose-6-phosphate isomerase: pgi (Prubr_02350); glucose-6-phosphate isomerase, archaeal: pgiA (Prubr_06750); glucose/mannose-6-phosphate isomerase: Prubr_13510.
(10) alpha-D-Glucose 6-phosphate <=> beta-D-Glucose 6-phosphate (R02739, EC 5.3.1.9). Catalysed by glucose-6-phosphate isomerase: pgi; glucose-6-phosphate isomerase, archaeal: pgiA; glucose/mannose-6-phosphate isomerase: Prubr_13510.

Catechol meta-cleavage, catechol => acetyl-CoA / 4-methylcatechol => propanoyl-CoA (module M00569, complete in this genome)
(1) Catechol <=> 2-Hydroxymuconate semialdehyde. Catechol + Oxygen <=> 2-Hydroxymuconate semialdehyde (R00816, EC 1.13.11.2). Catalysed by catechol 2,3-dioxygenase: Prubr_58070.
(2) 2-Hydroxymuconate semialdehyde <=> 2-Hydroxymuconate. 2-Hydroxymuconate semialdehyde + NAD+ + H2O <=> 2-Hydroxymuconate + NADH + H+ (R02762, EC 1.2.1.85). Catalysed by aminomuconate-semialdehyde/2-hydroxymuconate-6-semialdehyde dehydrogenase: Prubr_10630, Prubr_59220.
(3) 2-Hydroxymuconate <=> gamma-Oxalocrotonate (R03966, EC 5.3.2.6). Catalysed by 4-oxalocrotonate tautomerase: Prubr_72430.
(4) gamma-Oxalocrotonate <=> 2-Hydroxy-2,4-pentadienoate. gamma-Oxalocrotonate <=> 2-Hydroxy-2,4-pentadienoate + CO2 (R02602, EC 4.1.1.77). Catalysed by 2-oxo-3-hexenedioate decarboxylase: Prubr_10590, Prubr_59260.
(5) 2-Hydroxy-2,4-pentadienoate <=> 4-Hydroxy-2-oxopentanoate. 2-Hydroxy-2,4-pentadienoate + H2O <=> 4-Hydroxy-2-oxopentanoate (R02601, EC 4.2.1.80). Catalysed by 2-keto-4-pentenoate hydratase: mhpD_1 (Prubr_10620), mhpD_2 (Prubr_59230), Prubr_63350.
(6) 4-Hydroxy-2-oxopentanoate <=> Pyruvate + Acetaldehyde. Acetaldehyde + Pyruvate <=> 4-Hydroxy-2-oxopentanoate (R00750, EC 4.1.3.39). Catalysed by 4-hydroxy 2-oxovalerate aldolase: Prubr_10600, Prubr_51680, Prubr_59250, Prubr_63370.
(7) Acetaldehyde <=> Acetyl-CoA. Acetaldehyde + CoA + NAD+ <=> Acetyl-CoA + NADH + H+ (R00228, EC 1.2.1.10). Catalysed by acetaldehyde dehydrogenase: Prubr_10610, Prubr_51670, Prubr_59240, Prubr_63360.
(8) New starting compound: 4-Methylcatechol <=> 2-Hydroxy-5-methyl-cis,cis-muconic semialdehyde. 4-Methylcatechol + Oxygen <=> 2-Hydroxy-5-methyl-cis,cis-muconic semialdehyde (R05295, EC 1.13.11.2). Catalysed by catechol 2,3-dioxygenase: Prubr_58070.
(9) 2-Hydroxy-5-methyl-cis,cis-muconic semialdehyde <=> 2-Hydroxy-5-methyl-cis,cis-muconate. 2-Hydroxy-5-methyl-cis,cis-muconic semialdehyde + NAD+ + H2O <=> 2-Hydroxy-5-methyl-cis,cis-muconate + NADH + H+ (R05353, EC 1.2.1.85). Catalysed by aminomuconate-semialdehyde/2-hydroxymuconate-6-semialdehyde dehydrogenase: Prubr_10630, Prubr_59220.
(10) 2-Hydroxy-5-methyl-cis,cis-muconate <=> 2-Oxo-5-methyl-cis-muconate (R05389, EC 5.3.2.6). Catalysed by 4-oxalocrotonate tautomerase: Prubr_72430.
(11) 2-Oxo-5-methyl-cis-muconate <=> 2-Hydroxy-cis-hex-2,4-dienoate. 2-Oxo-5-methyl-cis-muconate <=> 2-Hydroxy-cis-hex-2,4-dienoate + CO2 (R05374, EC 4.1.1.77). Catalysed by 2-oxo-3-hexenedioate decarboxylase: Prubr_10590, Prubr_59260.
(12) 2-Hydroxy-cis-hex-2,4-dienoate <=> 4-Hydroxy-2-oxohexanoic acid. Reaction R05864. No gene is listed for this step.
(13) 4-Hydroxy-2-oxohexanoic acid <=> Pyruvate + Propanal. Reaction R05298. No gene is listed for this step.
(14) Propanal <=> Propanoyl-CoA. Reaction R09097. No gene is listed for this step.

Phosphate acetyltransferase-acetate kinase pathway, acetyl-CoA => acetate (module M00579, complete in this genome)
(1) Acetyl-CoA <=> Acetyl phosphate. Acetyl-CoA + Orthophosphate <=> CoA + Acetyl phosphate (R00230, EC 2.3.1.8). Catalysed by phosphate acetyltransferase: pta (Prubr_35780).
(2) Acetyl phosphate <=> Acetate. ATP + Acetate <=> ADP + Acetyl phosphate (R00315, EC 2.7.2.1). Catalysed by acetate kinase: ackA_1 (Prubr_35770), ackA_2 (Prubr_58930).

CAM (Crassulacean acid metabolism), dark (module M00168, complete in this genome)
(1) Phosphoenolpyruvate + CO2 <=> Oxaloacetate. Orthophosphate + Oxaloacetate <=> H2O + Phosphoenolpyruvate + CO2 (R00345, EC 4.1.1.31). Catalysed by phosphoenolpyruvate carboxylase: ppc (Prubr_14510).
(2) Oxaloacetate <=> (S)-Malate. (S)-Malate + NAD+ <=> Oxaloacetate + NADH + H+ (R00342, EC 1.1.1.37). Catalysed by malate dehydrogenase: mdh (Prubr_14760).

Reductive citrate cycle (Arnon-Buchanan cycle) (module M00173, partly present)
(1) Acetyl-CoA <=> Pyruvate. 2 Reduced ferredoxin + Acetyl-CoA + CO2 + 2 H+ <=> 2 Oxidized ferredoxin + Pyruvate + CoA (R01196, EC 1.2.7.11). Catalysed by 2-oxoglutarate/2-oxoacid ferredoxin oxidoreductase subunit alpha: Prubr_32060; 2-oxoglutarate/2-oxoacid ferredoxin oxidoreductase subunit beta: Prubr_32050.
(2) Pyruvate <=> Phosphoenolpyruvate. ATP + Pyruvate + H2O <=> AMP + Phosphoenolpyruvate + Orthophosphate (R00199, EC 2.7.9.2). Catalysed by pyruvate, water dikinase: Prubr_73170. Alternatively: ATP + Pyruvate + Orthophosphate <=> AMP + Phosphoenolpyruvate + Diphosphate (R00206, EC 2.7.9.1). Catalysed by pyruvate, orthophosphate dikinase: Prubr_07690.
(3) Phosphoenolpyruvate <=> Oxaloacetate. Reaction R00345 (ppc), as in step 1 of module M00168.
(4) Oxaloacetate <=> (S)-Malate. Reaction R00342 (mdh), as in step 2 of module M00168.
(5) (S)-Malate <=> Fumarate. (S)-Malate <=> Fumarate + H2O (R01082, EC 4.2.1.2). Catalysed by fumarate hydratase, class I: Prubr_30420; fumarate hydratase, class II: fumC (Prubr_30430).
(6) Fumarate <=> Succinate. Quinone + Succinate <=> Hydroquinone + Fumarate (R02164, EC 1.3.5.1). Catalysed by succinate dehydrogenase flavoprotein subunit: sdhA_1 (Prubr_34650), sdhA_2 (Prubr_47110); succinate dehydrogenase iron-sulfur subunit: Prubr_34640, sdhB (Prubr_47100); succinate dehydrogenase cytochrome b subunit: sdhC (Prubr_47120).
(7) Succinate <=> Succinyl-CoA. ATP + Succinate + CoA <=> ADP + Orthophosphate + Succinyl-CoA (R00405, EC 6.2.1.5). Catalysed by succinyl-CoA synthetase alpha subunit: Prubr_14840; succinyl-CoA synthetase beta subunit: sucC1 (Prubr_14850).
(8) Succinyl-CoA <=> 2-Oxoglutarate. 2 Reduced ferredoxin + Succinyl-CoA + CO2 + 2 H+ <=> 2 Oxidized ferredoxin + 2-Oxoglutarate + CoA (R01197, EC 1.2.7.11, 1.2.7.3). Catalysed by 2-oxoglutarate/2-oxoacid ferredoxin oxidoreductase subunit alpha: Prubr_32060; 2-oxoglutarate/2-oxoacid ferredoxin oxidoreductase subunit beta: Prubr_32050.
(9) 2-Oxoglutarate <=> Isocitrate. Isocitrate + NADP+ <=> 2-Oxoglutarate + CO2 + NADPH + H+ (R00267, EC 1.1.1.42). Catalysed by isocitrate dehydrogenase: icd (Prubr_14740).
(10) Isocitrate <=> cis-Aconitate. Isocitrate <=> cis-Aconitate + H2O (R01900, EC 4.2.1.3). Catalysed by aconitate hydratase A / 2-methylisocitrate dehydratase: Prubr_02000.
(11) cis-Aconitate <=> Citrate. Citrate <=> cis-Aconitate + H2O (R01325, EC 4.2.1.3). Catalysed by aconitate hydratase A / 2-methylisocitrate dehydratase: Prubr_02000.
(12) Citrate <=> (3S)-Citryl-CoA. Reaction R01322. No gene is listed for this step.
(13) (3S)-Citryl-CoA <=> Oxaloacetate + Acetyl-CoA. Reaction R00354. No gene is listed for this step.

Reductive pentose phosphate cycle (Calvin cycle) (module M00165, partly present)
(1) CO2 + D-Ribulose 1,5-bisphosphate <=> 3-Phospho-D-glycerate. Reaction R00024. No gene is listed for this step.
(2) 3-Phospho-D-glycerate <=> 3-Phospho-D-glyceroyl phosphate. ATP + 3-Phospho-D-glycerate <=> ADP + 3-Phospho-D-glyceroyl phosphate (R01512, EC 2.7.2.3). Catalysed by phosphoglycerate kinase: pgk (Prubr_02420).
(3) 3-Phospho-D-glyceroyl phosphate <=> D-Glyceraldehyde 3-phosphate. D-Glyceraldehyde 3-phosphate + Orthophosphate + NAD+ <=> 3-Phospho-D-glyceroyl phosphate + NADH + H+ (R01061, EC 1.2.1.12). Catalysed by glyceraldehyde 3-phosphate dehydrogenase (phosphorylating): gapA (Prubr_02430).
(4) D-Glyceraldehyde 3-phosphate <=> Glycerone phosphate (R01015, EC 5.3.1.1). Catalysed by triosephosphate isomerase (TIM): tpiA (Prubr_02410).
(5) D-Glyceraldehyde 3-phosphate + Glycerone phosphate <=> D-Fructose 1,6-bisphosphate. D-Fructose 1,6-bisphosphate <=> Glycerone phosphate + D-Glyceraldehyde 3-phosphate (R01068, EC 4.1.2.13). Catalysed by fructose-bisphosphate aldolase, class II: fbaA (Prubr_06810), fba (Prubr_23610).
(6) D-Fructose 1,6-bisphosphate <=> D-Fructose 6-phosphate. D-Fructose 1,6-bisphosphate + H2O <=> D-Fructose 6-phosphate + Orthophosphate (R00762, EC 3.1.3.11). Catalysed by fructose-1,6-bisphosphatase II: glpX (Prubr_34370).
(7) D-Fructose 6-phosphate + D-Glyceraldehyde 3-phosphate <=> D-Erythrose 4-phosphate + D-Xylulose 5-phosphate. Reaction R01067 (tktA, Prubr_26340, Prubr_68000), as in step 8 of module M00004.
(8) D-Erythrose 4-phosphate + Glycerone phosphate <=> Sedoheptulose 1,7-bisphosphate. Sedoheptulose 1,7-bisphosphate <=> Glycerone phosphate + D-Erythrose 4-phosphate (R01829, EC 4.1.2.13). Catalysed by fructose-bisphosphate aldolase, class II: fbaA, fba.
(9) From the product of step 7: D-Erythrose 4-phosphate + D-Fructose 6-phosphate <=> Sedoheptulose 7-phosphate + D-Glyceraldehyde 3-phosphate. Reaction R08575 (talA), as in step 7 of module M00004.
(10) From the product of step 8: Sedoheptulose 1,7-bisphosphate <=> Sedoheptulose 7-phosphate. Reaction R01845. No gene is listed for this step.
(11) Sedoheptulose 7-phosphate + D-Glyceraldehyde 3-phosphate <=> D-Ribose 5-phosphate + D-Xylulose 5-phosphate. Reaction R01641 (tktA, Prubr_26340, Prubr_68000), as in step 6 of module M00004.
(12) D-Ribose 5-phosphate <=> D-Ribulose 5-phosphate. Reaction R01056 (Prubr_08850), as in step 5 of module M00004.
(13) From the product of step 11: D-Xylulose 5-phosphate <=> D-Ribulose 5-phosphate. Reaction R01529 (rpe), as in step 4 of module M00004.
(14) D-Ribulose 5-phosphate <=> D-Ribulose 1,5-bisphosphate. Reaction R01523. No gene is listed for this step.

F420 biosynthesis, archaea (module M00378, partly present)
(1) 5-Amino-6-(1-D-ribitylamino)uracil <=> 5-Amino-5-(4-hydroxybenzyl)-6-(D-ribitylimino)-5,6-dihydrouracil. 5-Amino-6-(1-D-ribitylamino)uracil + L-Tyrosine + S-Adenosyl-L-methionine <=> 5-Amino-5-(4-hydroxybenzyl)-6-(D-ribitylimino)-5,6-dihydrouracil + Iminoglycine + L-Methionine + 5'-Deoxyadenosine (R12161, EC 2.5.1.147). Catalysed by FO synthase: fbiC (Prubr_13790).
(2) 5-Amino-5-(4-hydroxybenzyl)-6-(D-ribitylimino)-5,6-dihydrouracil <=> 7,8-Didemethyl-8-hydroxy-5-deazariboflavin. 5-Amino-5-(4-hydroxybenzyl)-6-(D-ribitylimino)-5,6-dihydrouracil + S-Adenosyl-L-methionine <=> 7,8-Didemethyl-8-hydroxy-5-deazariboflavin + Ammonia + L-Methionine + 5'-Deoxyadenosine (R12162, EC 4.3.1.32). Catalysed by FO synthase: fbiC.
(3) New starting compound: (2S)-2-Phospholactate <=> (2S)-Lactyl-2-diphospho-5'-guanosine. (2S)-2-Phospholactate + GTP <=> (2S)-Lactyl-2-diphospho-5'-guanosine + Diphosphate (R09397, EC 2.7.7.68). Catalysed by 2-phospho-L-lactate/phosphoenolpyruvate guanylyltransferase: Prubr_39480.
(4) (2S)-Lactyl-2-diphospho-5'-guanosine + 7,8-Didemethyl-8-hydroxy-5-deazariboflavin <=> Coenzyme F420-0. 7,8-Didemethyl-8-hydroxy-5-deazariboflavin + (2S)-Lactyl-2-diphospho-5'-guanosine <=> Coenzyme F420-0 + GMP (R09398, EC 2.7.8.28). Catalysed by LPPG:FO 2-phospho-L-lactate transferase: cofD (Prubr_13810).
(5) Coenzyme F420-0 <=> Coenzyme F420-1. Coenzyme F420-0 + GTP + L-Glutamate <=> Coenzyme F420-1 + GDP + Orthophosphate (R09399, EC 6.3.2.31). Catalysed by coenzyme F420-0:L-glutamate ligase / coenzyme F420-1:gamma-L-glutamate ligase: Prubr_13820.
(6) Coenzyme F420-1 <=> Coenzyme F420. Coenzyme F420-1 + GTP + L-Glutamate <=> Coenzyme F420 + GDP + Orthophosphate (R09400, EC 6.3.2.34). Catalysed by coenzyme F420-0:L-glutamate ligase / coenzyme F420-1:gamma-L-glutamate ligase: Prubr_13820.

Phenylacetate degradation, phenylaxetate => acetyl-CoA/succinyl-CoA (module M00878, partly present)
(1) Phenylacetic acid <=> Phenylacetyl-CoA. Reaction R02539. No gene is listed for this step.
(2) Phenylacetyl-CoA <=> 2-(1,2-Epoxy-1,2-dihydrophenyl)acetyl-CoA. Phenylacetyl-CoA + Oxygen + NADPH + H+ <=> 2-(1,2-Epoxy-1,2-dihydrophenyl)acetyl-CoA + H2O + NADP+ (R09838, EC 1.14.13.149). Catalysed by ring-1,2-phenylacetyl-CoA epoxidase subunit PaaA: paaA (Prubr_22180); ring-1,2-phenylacetyl-CoA epoxidase subunit PaaB: paaB (Prubr_22170); ring-1,2-phenylacetyl-CoA epoxidase subunit PaaC: paaC (Prubr_22160); ring-1,2-phenylacetyl-CoA epoxidase subunit PaaD: paaD (Prubr_22150); ring-1,2-phenylacetyl-CoA epoxidase subunit PaaE: paaE (Prubr_22140).
(3) 2-(1,2-Epoxy-1,2-dihydrophenyl)acetyl-CoA <=> 2-Oxepin-2(3H)-ylideneacetyl-CoA (R09837, EC 5.3.3.18). Catalysed by 2-(1,2-epoxy-1,2-dihydrophenyl)acetyl-CoA isomerase: paaG_2 (Prubr_32140), Prubr_43170, Prubr_58340.
(4) 2-Oxepin-2(3H)-ylideneacetyl-CoA <=> 3-Oxo-5,6-dehydrosuberyl-CoA semialdehyde. Reaction R09836. No gene is listed for this step.
(5) 3-Oxo-5,6-dehydrosuberyl-CoA semialdehyde <=> 3-Oxo-5,6-dehydrosuberyl-CoA. Reaction R09820. No gene is listed for this step.
(6) 3-Oxo-5,6-dehydrosuberyl-CoA <=> 5-Carboxy-2-pentenoyl-CoA. 3-Oxo-5,6-dehydrosuberyl-CoA + CoA <=> 5-Carboxy-2-pentenoyl-CoA + Acetyl-CoA (R09839, EC 2.3.1.223). Catalysed by 2-(1,2-epoxy-1,2-dihydrophenyl)acetyl-CoA isomerase: paaG_2, Prubr_43170, Prubr_58340.
(7) 5-Carboxy-2-pentenoyl-CoA <=> (3S)-3-Hydroxyadipyl-CoA. 5-Carboxy-2-pentenoyl-CoA + H2O <=> (3S)-3-Hydroxyadipyl-CoA (R06942, EC 4.2.1.17). Catalysed by enoyl-CoA hydratase: paaG_3 (Prubr_38640), Prubr_44040; 3-hydroxyacyl-CoA dehydrogenase / enoyl-CoA hydratase / 3-hydroxybutyryl-CoA epimerase: Prubr_74230.
(8) (3S)-3-Hydroxyadipyl-CoA <=> 3-Oxoadipyl-CoA. (3S)-3-Hydroxyadipyl-CoA + NAD+ <=> 3-Oxoadipyl-CoA + NADH + H+ (R06941, EC 1.1.1.157, 1.1.1.35). Catalysed by 3-hydroxybutyryl-CoA dehydrogenase: Prubr_23210, Prubr_37790, paaH (Prubr_37920), Prubr_50200, Prubr_50210, Prubr_50280; 3-hydroxyacyl-CoA dehydrogenase / enoyl-CoA hydratase / 3-hydroxybutyryl-CoA epimerase: Prubr_74230.
(9) 3-Oxoadipyl-CoA <=> Succinyl-CoA. Succinyl-CoA + Acetyl-CoA <=> CoA + 3-Oxoadipyl-CoA (R00829, EC 2.3.1.16). Catalysed by acetyl-CoA acyltransferase: fadA_1 (Prubr_26260), fadA_2 (Prubr_42220), Prubr_43130.

Semi-phosphorylative Entner-Doudoroff pathway, gluconate => glycerate-3P (module M00308, partly present)
(1) D-Gluconic acid <=> 2-Dehydro-3-deoxy-D-gluconate. Reaction R01538. No gene is listed for this step.
(2) 2-Dehydro-3-deoxy-D-gluconate <=> 2-Dehydro-3-deoxy-6-phospho-D-gluconate. ATP + 2-Dehydro-3-deoxy-D-gluconate <=> ADP + 2-Dehydro-3-deoxy-6-phospho-D-gluconate (R01541, EC 2.7.1.45). Catalysed by 2-dehydro-3-deoxygluconokinase: Prubr_12380, Prubr_67180.
(3) 2-Dehydro-3-deoxy-6-phospho-D-gluconate <=> D-Glyceraldehyde 3-phosphate + Pyruvate (R05605, EC 4.1.2.14). Catalysed by 2-dehydro-3-deoxyphosphogluconate aldolase / (4S)-4-hydroxy-2-oxoglutarate aldolase: Prubr_12390, Prubr_67190.
(4) D-Glyceraldehyde 3-phosphate <=> 3-Phospho-D-glyceroyl phosphate. Reaction R01061 (gapA), as in step 3 of module M00165.
(5) 3-Phospho-D-glyceroyl phosphate <=> 3-Phospho-D-glycerate. Reaction R01512 (pgk), as in step 2 of module M00165.

Assimilatory sulfate reduction, sulfate => H2S (module M00176, partly present)
(1) Sulfate <=> Adenylyl sulfate. ATP + Sulfate <=> Diphosphate + Adenylyl sulfate (R00529, EC 2.7.7.4). Catalysed by sulfate adenylyltransferase subunit 1: Prubr_33110; sulfate adenylyltransferase subunit 2: Prubr_33100; sulfate adenylyltransferase: sopT (Prubr_14570).
(2) Adenylyl sulfate <=> 3'-Phosphoadenylyl sulfate. Reaction R00509. No gene is listed for this step.
(3) 3'-Phosphoadenylyl sulfate <=> Sulfite. Thioredoxin + 3'-Phosphoadenylyl sulfate <=> Thioredoxin disulfide + Sulfite + Adenosine 3',5'-bisphosphate (R02021, EC 1.8.4.8). Catalysed by phosphoadenosine phosphosulfate reductase: cysH (Prubr_35610).
(4) Sulfite <=> Hydrogen sulfide. Hydrogen sulfide + 6 Oxidized ferredoxin + 3 H2O <=> Sulfite + 6 Reduced ferredoxin + 6 H+ (R00859, EC 1.8.7.1). Catalysed by sulfite reductase (ferredoxin): nirA (Prubr_35590).

Assimilatory nitrate reduction, nitrate => ammonia (module M00531, partly present)
(1) Nitrate <=> Nitrite. Nitrite + Acceptor + H2O <=> Nitrate + Reduced acceptor (R00798, EC 1.7.99.-). Catalysed by assimilatory nitrate reductase electron transfer subunit: nasC (Prubr_09500); assimilatory nitrate reductase catalytic subunit: nasA (Prubr_09510).
(2) Nitrite <=> Ammonia. Ammonia + 3 NAD+ + 2 H2O <=> Nitrite + 3 NADH + 3 H+ (R00787, EC 1.7.1.15). Catalysed by nitrite reductase (NADH) large subunit: Prubr_09490; nitrite reductase (NADH) small subunit: nirD-2 (Prubr_09480).

Further reactions
- Acetyl-CoA <=> Malonyl-CoA. ATP + Acetyl-CoA + HCO3- <=> ADP + Orthophosphate + Malonyl-CoA (R00742, EC 6.4.1.2). Catalysed by acetyl-CoA carboxylase, biotin carboxylase subunit: Prubr_24650, Prubr_24660; acetyl-CoA carboxylase biotin carboxyl carrier protein: Prubr_35530; acetyl-CoA/propionyl-CoA/long-chain acyl-CoA carboxylase, biotin carboxylase, biotin carboxyl carrier protein: Prubr_34060.
- 3-Hydroxypropionyl-CoA <=> Propenoyl-CoA. 3-Hydroxypropionyl-CoA <=> Propenoyl-CoA + H2O (R03045, EC 4.2.1.17). Catalysed by enoyl-CoA hydratase: paaG_3, Prubr_44040; 3-hydroxyacyl-CoA dehydrogenase / enoyl-CoA hydratase / 3-hydroxybutyryl-CoA epimerase: Prubr_74230.
- Propanoyl-CoA <=> (S)-Methylmalonyl-CoA. ATP + Propanoyl-CoA + HCO3- <=> ADP + Orthophosphate + (S)-Methylmalonyl-CoA (R01859, EC 6.4.1.3). Catalysed by acetyl-CoA/propionyl-CoA/long-chain acyl-CoA carboxylase, biotin carboxylase, biotin carboxyl carrier protein: Prubr_34060; propionyl-CoA/long-chain acyl-CoA carboxylase carboxyl transferase subunit: Prubr_34160.
- (S)-Methylmalonyl-CoA <=> (R)-Methylmalonyl-CoA. (R)-Methylmalonyl-CoA <=> (S)-Methylmalonyl-CoA (R02765, EC 5.1.99.1). Catalysed by methylmalonyl-CoA/ethylmalonyl-CoA epimerase: mce (Prubr_38240).
- (R)-Methylmalonyl-CoA <=> Succinyl-CoA (R00833, EC 5.4.99.2). Catalysed by methylmalonyl-CoA mutase: Prubr_56190, Prubr_56200, Prubr_56210.
- Crotonoyl-CoA <=> (S)-3-Hydroxybutanoyl-CoA. (S)-3-Hydroxybutanoyl-CoA <=> Crotonoyl-CoA + H2O (R03026, EC 4.2.1.17). Catalysed by enoyl-CoA hydratase: paaG_3, Prubr_44040; 3-hydroxyacyl-CoA dehydrogenase / enoyl-CoA hydratase / 3-hydroxybutyryl-CoA epimerase: Prubr_74230.
- (S)-3-Hydroxybutanoyl-CoA <=> Acetoacetyl-CoA. (S)-3-Hydroxybutanoyl-CoA + NAD+ <=> Acetoacetyl-CoA + NADH + H+ (R01975, EC 1.1.1.35). Catalysed by 3-hydroxyacyl-CoA dehydrogenase / enoyl-CoA hydratase / 3-hydroxybutyryl-CoA epimerase: Prubr_74230.
- Acetoacetyl-CoA <=> Acetyl-CoA. 2 Acetyl-CoA <=> CoA + Acetoacetyl-CoA (R00238, EC 2.3.1.16, 2.3.1.9). Catalysed by acetyl-CoA C-acetyltransferase: Prubr_14190, atoB (Prubr_23460), Prubr_38250, Prubr_52060, Prubr_74240; acetyl-CoA acyltransferase: fadA_1, fadA_2, Prubr_43130.
- (2S)-Ethylmalonyl-CoA <=> (2R)-Ethylmalonyl-CoA (R09979, EC 5.1.99.1). Catalysed by methylmalonyl-CoA/ethylmalonyl-CoA epimerase: mce.
- Oxaloacetate + Acetyl-CoA <=> Citrate. Citrate + CoA <=> Acetyl-CoA + H2O + Oxaloacetate (R00351, EC 2.3.3.1). Catalysed by citrate synthase: Prubr_20230, Prubr_52830, Prubr_52840, gltA (Prubr_69330).
- Isocitrate <=> Oxalosuccinate. Isocitrate + NADP+ <=> Oxalosuccinate + NADPH + H+ (R01899, EC 1.1.1.42). Catalysed by isocitrate dehydrogenase: icd.
- Oxalosuccinate <=> 2-Oxoglutarate. Oxalosuccinate <=> 2-Oxoglutarate + CO2 (R00268, EC 1.1.1.42). Catalysed by isocitrate dehydrogenase: icd.
- 2-Oxoglutarate <=> L-Glutamate. L-Glutamate + NADP+ + H2O <=> 2-Oxoglutarate + Ammonia + NADPH + H+ (R00248, EC 1.4.1.13, 1.4.1.4). Catalysed by glutamate dehydrogenase (NADP+): Prubr_72330; glutamate synthase (NADPH) large chain: Prubr_03200; glutamate synthase (NADPH) small chain: Prubr_03190.
- L-Glutamate <=> L-threo-3-Methylaspartate. L-threo-3-Methylaspartate <=> L-Glutamate (R00262, EC 5.4.99.1). Catalysed by methylaspartate mutase sigma subunit: Prubr_63440; methylaspartate mutase epsilon subunit: Prubr_63420.
- 5-Oxopentanoate <=> Glutarate. 5-Oxopentanoate + NAD+ + H2O <=> Glutarate + NADH + H+ (R02401, EC 1.2.1.20). Catalysed by succinate-semialdehyde dehydrogenase / glutarate-semialdehyde dehydrogenase: Prubr_37870, Prubr_47620.
- (S)-2-Hydroxyglutarate <=> 2-Oxoglutarate. (S)-2-Hydroxyglutarate + Quinone <=> 2-Oxoglutarate + Hydroquinone (R12217, EC 1.1.5.13). Catalysed by (S)-2-hydroxyglutarate dehydrogenase: Prubr_41630.
- Glutaryl-CoA <=> Crotonoyl-CoA. Glutaryl-CoA + Electron-transferring flavoprotein <=> Crotonoyl-CoA + Reduced electron-transferring flavoprotein + CO2 (R02488, EC 1.3.8.6). Catalysed by glutaryl-CoA dehydrogenase: Prubr_20170, Prubr_72340.
- L-Lysine <=> D-Lysine (R00460, EC 5.1.1.10). Catalysed by amino-acid racemase: Prubr_71500.
- Glycine <=> L-Serine. 5,10-Methylenetetrahydrofolate + Glycine + H2O <=> Tetrahydrofolate + L-Serine (R00945, EC 2.1.2.1). Catalysed by glycine hydroxymethyltransferase: glyA_1 (Prubr_37630), glyA_2 (Prubr_52530), glyA_3 (Prubr_57850).
- D-Glycerate <=> 2-Phospho-D-glycerate. D-Glycerate + ATP <=> 2-Phospho-D-glycerate + ADP (R08572, EC 2.7.1.165). Catalysed by glycerate 2-kinase: glxK (Prubr_04920).
- 2-Phospho-D-glycerate <=> Phosphoenolpyruvate. 2-Phospho-D-glycerate <=> Phosphoenolpyruvate + H2O (R00658, EC 4.2.1.11). Catalysed by enolase 1/2/3: eno1 (Prubr_14410).
- trans-Cinnamate <=> cis-3-(3-Carboxyethenyl)-3,5-cyclohexadiene-1,2-diol. trans-Cinnamate + Oxygen + NADH + H+ <=> cis-3-(3-Carboxyethenyl)-3,5-cyclohexadiene-1,2-diol + NAD+ (R06783, EC 1.14.12.19). Catalysed by 3-phenylpropionate/trans-cinnamate dioxygenase ferredoxin component: Prubr_02250.
- 4-Methylbenzyl alcohol <=> p-Tolualdehyde. 4-Methylbenzyl alcohol + NAD+ <=> p-Tolualdehyde + NADH + H+ (R05282, EC 1.1.1.90). Catalysed by aryl-alcohol dehydrogenase: Prubr_74330.
- 2-Methylbenzyl alcohol <=> 2-Methylbenzaldehyde. 2-Methylbenzyl alcohol + NAD+ <=> 2-Methylbenzaldehyde + NADH + H+ (R05348, EC 1.1.1.90). Catalysed by aryl-alcohol dehydrogenase: Prubr_74330.
- 3-Methylbenzyl alcohol <=> 3-Methylbenzaldehyde. 3-Methylbenzyl alcohol + NAD+ <=> 3-Methylbenzaldehyde + NADH + H+ (R05347, EC 1.1.1.90). Catalysed by aryl-alcohol dehydrogenase: Prubr_74330.
- 5,10-Methylenetetrahydromethanopterin <=> 5-Methyl-5,6,7,8-tetrahydromethanopterin. 5,10-Methylenetetrahydromethanopterin + Reduced coenzyme F420 <=> 5-Methyl-5,6,7,8-tetrahydromethanopterin + Coenzyme F420 (R04464, EC 1.5.98.2). Catalysed by 5,10-methylenetetrahydromethanopterin reductase: hmd_1 (Prubr_38560), Prubr_57330, Prubr_59130.
- Acetate <=> Acetyl-CoA. ATP + Acetate + CoA <=> AMP + Diphosphate + Acetyl-CoA (R00235, EC 6.2.1.1). Catalysed by acetyl-CoA synthetase: acsA_2 (Prubr_21700), Prubr_58670.
- 10-Formyltetrahydrofolate <=> 5,10-Methenyltetrahydrofolate. 5,10-Methenyltetrahydrofolate + H2O <=> 10-Formyltetrahydrofolate + H+ (R01655, EC 3.5.4.9). Catalysed by methylenetetrahydrofolate dehydrogenase (NADP+) / methenyltetrahydrofolate cyclohydrolase: folD_1 (Prubr_14780), folD_2 (Prubr_68850), Prubr_69550.
- 5,10-Methenyltetrahydrofolate <=> 5,10-Methylenetetrahydrofolate. 5,10-Methylenetetrahydrofolate + NADP+ <=> 5,10-Methenyltetrahydrofolate + NADPH (R01220, EC 1.5.1.5). Catalysed by methylenetetrahydrofolate dehydrogenase (NADP+) / methenyltetrahydrofolate cyclohydrolase: folD_1, folD_2, Prubr_69550.
- 5,10-Methylenetetrahydrofolate <=> 5-Methyltetrahydrofolate. 5-Methyltetrahydrofolate + NAD+ <=> 5,10-Methylenetetrahydrofolate + NADH + H+ (R07168, EC 1.5.1.54). Catalysed by methylenetetrahydrofolate reductase (NADH): metF (Prubr_04220).
- Cadaverine <=> 5-Aminopentanal. Cadaverine + 2-Oxoglutarate <=> 5-Aminopentanal + L-Glutamate (R12214, EC 2.6.1.82). Catalysed by putrescine aminotransferase: Prubr_51260.
- (2R)-O-Phospho-3-sulfolactate <=> (2R)-3-Sulfolactate. (2R)-O-Phospho-3-sulfolactate + H2O <=> (2R)-3-Sulfolactate + Orthophosphate (R05789, EC 3.1.3.71). Catalysed by 2-phosphosulfolactate phosphatase: Prubr_23360.
- (2R)-3-Sulfolactate <=> 3-Sulfopyruvate. (2R)-3-Sulfolactate + NAD+ <=> 3-Sulfopyruvate + NADH + H+ (R07136, EC 1.1.1.37). Catalysed by malate dehydrogenase: mdh.
- D-Galactonate <=> 2-Dehydro-3-deoxy-D-galactonate. D-Galactonate <=> 2-Dehydro-3-deoxy-D-galactonate + H2O (R03033, EC 4.2.1.6). Catalysed by galactonate dehydratase: dgoA_1 (Prubr_59360), dgoA_2 (Prubr_67200).
- L-Aspartate <=> 4-Phospho-L-aspartate. ATP + L-Aspartate <=> ADP + 4-Phospho-L-aspartate (R00480, EC 2.7.2.4). Catalysed by aspartate kinase: Prubr_29280.
- 4-Phospho-L-aspartate <=> L-Aspartate 4-semialdehyde. L-Aspartate 4-semialdehyde + Orthophosphate + NADP+ <=> 4-Phospho-L-aspartate + NADPH + H+ (R02291, EC 1.2.1.11). Catalysed by aspartate-semialdehyde dehydrogenase: Prubr_09910, asd (Prubr_29290).
- p-Cumate <=> cis-2,3-Dihydroxy-2,3-dihydro-p-cumate. p-Cumate + Oxygen + NADH + H+ <=> cis-2,3-Dihydroxy-2,3-dihydro-p-cumate + NAD+ (R05247, EC 1.14.12.25). Catalysed by p-cumate 2,3-dioxygenase subunit alpha: Prubr_43530; p-cumate 2,3-dioxygenase subunit beta: hcaF (Prubr_43520).
- Cyclohexane-1-carboxylate <=> Cyclohexane-1-carbonyl-CoA. Cyclohexane-1-carboxylate + CoA + ATP <=> Cyclohexane-1-carbonyl-CoA + AMP + Diphosphate (R05620, EC 6.2.1.-). Catalysed by cyclohexanecarboxylate-CoA ligase: Prubr_50140, Prubr_57980.
- Cyclohexane-1-carbonyl-CoA <=> Cyclohex-1-ene-1-carbonyl-CoA. Cyclohexane-1-carbonyl-CoA + Acceptor <=> Cyclohex-1-ene-1-carbonyl-CoA + Reduced acceptor (R05619, EC 1.3.-.-). Catalysed by cyclohexanecarboxyl-CoA dehydrogenase: Prubr_57990.
- L-Ribulose 5-phosphate <=> D-Xylulose 5-phosphate (R05850, EC 5.1.3.4). Catalysed by L-ribulose-5-phosphate 4-epimerase: araD_1 (Prubr_51430), araD_2 (Prubr_51880).
- D-Galacturonate <=> D-Tagaturonate (R01983, EC 5.3.1.12). Catalysed by glucuronate isomerase: uxaC (Prubr_30550).
- 3-Oxopropanoate <=> Acetyl-CoA. 3-Oxopropanoate + CoA + NAD+ <=> Acetyl-CoA + CO2 + NADH + H+ (R00705, EC 1.2.1.18, 1.2.1.27). Catalysed by malonate-semialdehyde dehydrogenase (acetylating) / methylmalonate-semialdehyde dehydrogenase: mmsA (Prubr_01360).
- 3-Oxopropanoate <=> Acetyl-CoA. 3-Oxopropanoate + CoA + NADP+ <=> Acetyl-CoA + CO2 + NADPH + H+ (R00706, EC 1.2.1.18). Catalysed by malonate-semialdehyde dehydrogenase (acetylating) / methylmalonate-semialdehyde dehydrogenase: mmsA.
- D-Fructose 6-phosphate <=> D-Fructose 1,6-bisphosphate. ATP + D-Fructose 6-phosphate <=> ADP + D-Fructose 1,6-bisphosphate (R00756, EC 2.7.1.11). Catalysed by ATP-dependent phosphofructokinase / diphosphate-dependent phosphofructokinase: pfk (Prubr_04430).
- Benzyl alcohol <=> Benzaldehyde. Benzyl alcohol + NAD+ <=> Benzaldehyde + NADH + H+ (R01763, EC 1.1.1.90). Catalysed by aryl-alcohol dehydrogenase: Prubr_74330.
- (Z)-But-2-ene-1,2,3-tricarboxylate <=> (2S,3R)-3-Hydroxybutane-1,2,3-tricarboxylate. (2S,3R)-3-Hydroxybutane-1,2,3-tricarboxylate <=> (Z)-But-2-ene-1,2,3-tricarboxylate + H2O (R04425, EC 4.2.1.99). Catalysed by aconitate hydratase A / 2-methylisocitrate dehydratase: Prubr_02000.
- Acetaldehyde <=> Acetate. Acetaldehyde + NAD+ + H2O <=> Acetate + NADH + H+ (R00710, EC 1.2.1.3). Catalysed by aldehyde dehydrogenase (NAD+): Prubr_33800, Prubr_52160.
- Acetaldehyde <=> Acetate. Acetaldehyde + NADP+ + H2O <=> Acetate + NADPH + H+ (R00711, EC 1.2.1.-). Catalysed by aldehyde dehydrogenase: Prubr_13630.
- Glycolate <=> Glyoxylate. Glycolate + Oxygen <=> Glyoxylate + Hydrogen peroxide (R00475, EC 1.1.3.15). Catalysed by glycolate dehydrogenase FAD-linked subunit: Prubr_31060; glycolate dehydrogenase FAD-binding subunit: Prubr_22610.
- Glycolate <=> Glyoxylate. Glycolate + Acceptor <=> Glyoxylate + Reduced acceptor (R00476, EC 1.1.99.14). Catalysed by glycolate dehydrogenase FAD-linked subunit: Prubr_31060; glycolate dehydrogenase FAD-binding subunit: Prubr_22610.
- Fumarate + Acetoacetate <=> 4-Fumarylacetoacetate. Acetoacetate + Fumarate <=> 4-Fumarylacetoacetate + H2O (R01364, EC 3.7.1.2). Catalysed by fumarylacetoacetase: Prubr_30360.
- (S)-Malate <=> Glyoxylate. (S)-Malate + CoA <=> Acetyl-CoA + H2O + Glyoxylate (R00472, EC 2.3.3.9). Catalysed by malate synthase: aceB (Prubr_10820).
- Pyruvate <=> Phosphoenolpyruvate. ATP + Pyruvate <=> ADP + Phosphoenolpyruvate (R00200, EC 2.7.1.40). Catalysed by pyruvate kinase: Prubr_03160.
- Phosphoenolpyruvate <=> Enolpyruvoyl-2-diphospho-5'-guanosine. Phosphoenolpyruvate + GTP <=> Enolpyruvoyl-2-diphospho-5'-guanosine + Diphosphate (R12646, EC 2.7.7.105). Catalysed by 2-phospho-L-lactate/phosphoenolpyruvate guanylyltransferase: Prubr_39480.
- Enolpyruvoyl-2-diphospho-5'-guanosine + 7,8-Didemethyl-8-hydroxy-5-deazariboflavin <=> Dehydro coenzyme F420-0. Enolpyruvoyl-2-diphospho-5'-guanosine + 7,8-Didemethyl-8-hydroxy-5-deazariboflavin <=> GMP + Dehydro coenzyme F420-0 (R12648, EC 2.7.8.28). Catalysed by LPPG:FO 2-phospho-L-lactate transferase: cofD.
- Pyruvate <=> Acetyl-CoA. Pyruvate + CoA + NAD+ <=> Acetyl-CoA + CO2 + NADH + H+ (R00209, EC 1.2.1.104). Catalysed by pyruvate dehydrogenase E1 component: aceE (Prubr_05930), Prubr_46500; dihydrolipoyl dehydrogenase: pdhD_1 (Prubr_05120); pyruvate dehydrogenase E2 component (dihydrolipoyllysine-residue acetyltransferase): Prubr_05130.
